MEint4252 (joshamilton/Hamilton_acI_2017): Reactions with no subsystem (part 2 of 2)
Organism: an organism or community that the file does not name
199 reactions and 78 genes.

101. Phosphatidylglycerol synthase (n-C14:1), EC 2.7.8.5
   Glycerol-3-phosphate + CDP-1,2-ditetradec-7-enoylglycerol ⇌ CMP + Phosphatidylglycerophosphate ditetradec-7-enoyl  (cytosol)
   Genes: MEint4252_CDS_2126 or MEint4252_CDS_2236 or MEint4252_CDS_2165 or MEint4252_CDS_1286

102. Phosphatidylglycerol synthase (n-C16:1), EC 2.7.8.5
   Glycerol-3-phosphate + CDP-1,2-dihexadec-9-enoylglycerol ⇌ CMP + Phosphatidylglycerophosphate dihexadec-9-enoyl  (cytosol)
   Genes: MEint4252_CDS_2126 or MEint4252_CDS_2236 or MEint4252_CDS_2165 or MEint4252_CDS_1286

103. 2-Acetolactate methylmutase, EC 5.4.99.3
   ALCTT ⇌ 2-Oxo-3-hydroxyisovalerate  (cytosol)
   Genes: MEint4252_CDS_2100

104. PPTT, EC 2.5.1.-, 2.5.1.33
   Isopentenyldiphosphate + pendp → all-trans-Hexaprenyl diphosphate  (cytosol)
   Genes: MEint4252_CDS_2290 or MEint4252_CDS_1825

105. trans-hexaprenyltranstransferase, EC 2.5.1.-, 2.5.1.30
   Isopentenyldiphosphate + all-trans-Hexaprenyl diphosphate → all-trans-Heptaprenyl diphosphate  (cytosol)
   Genes: MEint4252_CDS_2290 or MEint4252_CDS_1825

106. rxn12008, EC 2.5.1.-
   Isopentenyldiphosphate + all-trans-Heptaprenyl diphosphate → Farnesylfarnesylgeraniol  (cytosol)
   Genes: MEint4252_CDS_2290 or MEint4252_CDS_1825

107. (E)-octaprenyl-diphosphate:isopentenyl-diphosphate, EC 2.5.1.-, 2.5.1.84, 2.5.1.85
   Isopentenyldiphosphate + Farnesylfarnesylgeraniol → Solanesyl diphosphate  (cytosol)
   Genes: MEint4252_CDS_2290 or MEint4252_CDS_1825

108. palmitoyl-1-acylglycerol-3-phosphate O-acyltransferase, EC 2.3.1.51
   Palmitoyl-CoA + 1-hexadecanoyl-sn-glycerol 3-phosphate → 1,2-dihexadecanoyl-sn-glycerol 3-phosphate  (cytosol)
   Genes: MEint4252_CDS_1915 or MEint4252_CDS_1761

109. CDP-diacylglycerol synthetase (n-C16:0), EC 2.7.7.41
   CTP + 1,2-dihexadecanoyl-sn-glycerol 3-phosphate ⇌ CDP-1,2-dihexadecanoylglycerol  (cytosol)
   Genes: MEint4252_CDS_1247

110. isohexadecanoyl-lipoteichoic acid synthesis (n=24), linked, N-acetylglucosamine substituted, EC 2.7.8.-
   24 UDP-N-acetylglucosamine + Isohexadecanoyllipoteichoic acid (n=24), linked, unsubstituted ⇌ 24 UDP + Isohexadecanoyllipoteichoic acid (n=24), linked, N-acetyl-D-glucosamine  (cytosol)
   Genes: MEint4252_CDS_2046

111. stearoyl-lipoteichoic acid synthesis (n=24), linked, N-acetylglucosamine substituted, EC 2.7.8.-
   24 UDP-N-acetylglucosamine + Stearoyllipoteichoic acid (n=24), linked, unsubstituted ⇌ 24 UDP + Stearoyllipoteichoic acid (n=24), linked, N-acetyl-D-glucosamine  (cytosol)
   Genes: MEint4252_CDS_2046

112. FACOAL160(ISO), EC 6.2.1.3
   fa6 → fa6coa  (cytosol)
   Genes: MEint4252_CDS_1919 or MEint4252_CDS_2271

113. palmitoyl-lipoteichoic acid synthesis (n=24), linked, glucose substituted, EC 2.4.1.52
   24 UDP-glucose + Palmitoyllipoteichoic acid (n=24), linked, unsubstituted ⇌ 24 UDP + Palmitoyllipoteichoic acid (n=24), linked, glucose substituted  (cytosol)
   Genes: MEint4252_CDS_1921

114. 7-methyl-trans-oct-2-enoyl-ACP:NAD+ oxidoreductase (A-specific), EC 1.3.1.0
   7-methyl-trans-oct-2-enoyl-ACP → 7-methyl-octanoyl-ACP  (cytosol)
   Genes: MEint4252_CDS_1213

115. 7-methyl-octanoyl-ACP:malonyl-[acyl-carrier-protein] C-acyltransferase (decarboxylating), EC 2.3.1.0
   Malonyl-acyl-carrierprotein- + 7-methyl-octanoyl-ACP → ACP + 9-methyl-3-oxo-decanoyl-ACP  (cytosol)
   Genes: MEint4252_CDS_2300 and MEint4252_CDS_2298

116. 9-methyl-3-oxo-decanoyl-ACP:NADP+ oxidoreductase, EC 1.1.1.0
   9-methyl-3-oxo-decanoyl-ACP ⇌ 9-methyl-3-hydroxy-decanoyl-ACP  (cytosol)
   Genes: MEint4252_CDS_1373 or MEint4252_CDS_1856 or MEint4252_CDS_1223 or MEint4252_CDS_1220 or MEint4252_CDS_2221 or MEint4252_CDS_2057 or MEint4252_CDS_1868 or MEint4252_CDS_1212 or MEint4252_CDS_2225

117. 15-methyl-trans-hexa-dec-2-enoyl-ACP:NAD+ oxidoreductase (A-specific), EC 1.3.1.0
   15-methyl-trans-hexa-dec-2-enoyl-ACP → 15-methyl-hexa-decanoyl-ACP  (cytosol)
   Genes: MEint4252_CDS_1213

118. Dihydrolipoamide:NAD+ oxidoreductase, EC 1.8.1.4
   Dihydrolipoamide ⇌ Lipoamide  (cytosol)
   Genes: MEint4252_CDS_1931

119. 4-methyl-trans-hex-2-enoyl-ACP:NAD+ oxidoreductase (A-specific), EC 1.3.1.0
   4-methyl-trans-hex-2-enoyl-ACP → 4-methyl-hexanoyl-ACP  (cytosol)
   Genes: MEint4252_CDS_1213

120. 4-methyl-hexanoyl-ACP:malonyl-[acyl-carrier-protein] C-acyltransferase (decarboxylating), EC 2.3.1.0
   Malonyl-acyl-carrierprotein- + 4-methyl-hexanoyl-ACP → ACP + 6-methyl-3-oxo-octanoyl-ACP  (cytosol)
   Genes: MEint4252_CDS_2300 and MEint4252_CDS_2298

121. 6-methyl-3-oxo-octanoyl-ACP:NADP+ oxidoreductase, EC 1.1.1.0
   6-methyl-3-oxo-octanoyl-ACP ⇌ 6-methyl-3-hydroxy-octanoyl-ACP  (cytosol)
   Genes: MEint4252_CDS_1373 or MEint4252_CDS_1856 or MEint4252_CDS_1223 or MEint4252_CDS_1220 or MEint4252_CDS_2221 or MEint4252_CDS_2057 or MEint4252_CDS_1868 or MEint4252_CDS_1212 or MEint4252_CDS_2225

122. isohexadecanoyl-lipoteichoic acid synthesis (n=24), linked, glucose substituted, EC 2.4.1.52
   24 UDP-glucose + Isohexadecanoyllipoteichoic acid (n=24), linked, unsubstituted ⇌ 24 UDP + Isohexadecanoyllipoteichoic acid (n=24), linked, glucose substituted  (cytosol)
   Genes: MEint4252_CDS_1921

123. isotetradecanoyl-lipoteichoic acid synthesis (n=24), linked, glucose substituted, EC 2.4.1.52
   24 UDP-glucose + Isotetradecanoyllipoteichoic acid (n=24), linked, unsubstituted ⇌ 24 UDP + Isotetradecanoyllipoteichoic acid (n=24), linked, glucose substituted  (cytosol)
   Genes: MEint4252_CDS_1921

124. Sulfate adenyltransferase
   ATP ⇌ APS  (cytosol)
   Genes: MEint4252_CDS_1766 and MEint4252_CDS_1767

125. 1-hexadecanoyl-sn-glycerol 3-phosphate O-acyltransferase (n-C16:0), EC 2.3.1.51
   Palmitoyl-ACP + 1-hexadecanoyl-sn-glycerol 3-phosphate → ACP + 1,2-dihexadecanoyl-sn-glycerol 3-phosphate  (cytosol)
   Genes: MEint4252_CDS_1915 or MEint4252_CDS_1761

126. 12-methyl-trans-tridec-2-enoyl-ACP:NAD+ oxidoreductase (A-specific), EC 1.3.1.0
   12-methyl-trans-tridec-2-enoyl-ACP → 12-methyl-tridecanoyl-ACP  (cytosol)
   Genes: MEint4252_CDS_1213

127. 12-methyl-tridecanoyl-ACP:malonyl-[acyl-carrier-protein] C-acyltransferase (decarboxylating), EC 2.3.1.0
   Malonyl-acyl-carrierprotein- + 12-methyl-tridecanoyl-ACP → ACP + 14-methyl-3-oxo-pentadecanoyl-ACP  (cytosol)
   Genes: MEint4252_CDS_2300 and MEint4252_CDS_2298

128. 14-methyl-3-oxo-pentadecanoyl-ACP:NADP+ oxidoreductase, EC 1.1.1.0
   14-methyl-3-oxo-pentadecanoyl-ACP ⇌ 14-methyl-3-hydroxy-pentadecanoyl-ACP  (cytosol)
   Genes: MEint4252_CDS_1373 or MEint4252_CDS_1856 or MEint4252_CDS_1223 or MEint4252_CDS_1220 or MEint4252_CDS_2221 or MEint4252_CDS_2057 or MEint4252_CDS_1868 or MEint4252_CDS_1212 or MEint4252_CDS_2225

129. FACOAL170(ISO), EC 6.2.1.3
   fa11 → fa11coa  (cytosol)
   Genes: MEint4252_CDS_1919 or MEint4252_CDS_2271

130. citrate hydro-lyase, EC 4.2.1.3
   Citrate ⇌ Isocitrate  (cytosol)
   Genes: unknown genes and MEint4252_CDS_1574

131. 9-methyl-trans-dec-2-enoyl-ACP:NAD+ oxidoreductase (A-specific), EC 1.3.1.0
   9-methyl-trans-dec-2-enoyl-ACP → 9-methyl-decanoyl-ACP  (cytosol)
   Genes: MEint4252_CDS_1213

132. 9-methyl-decanoyl-ACP:malonyl-[acyl-carrier-protein] C-acyltransferase (decarboxylating), EC 2.3.1.0
   Malonyl-acyl-carrierprotein- + 9-methyl-decanoyl-ACP → ACP + 11-methyl-3-oxo-dodecanoyl-ACP  (cytosol)
   Genes: MEint4252_CDS_2300 and MEint4252_CDS_2298

133. 11-methyl-3-oxo-dodecanoyl-ACP:NADP+ oxidoreductase, EC 1.1.1.0
   11-methyl-3-oxo-dodecanoyl-ACP ⇌ 11-methyl-3-hydroxy-dodecanoyl-ACP  (cytosol)
   Genes: MEint4252_CDS_1373 or MEint4252_CDS_1856 or MEint4252_CDS_1223 or MEint4252_CDS_1220 or MEint4252_CDS_2221 or MEint4252_CDS_2057 or MEint4252_CDS_1868 or MEint4252_CDS_1212 or MEint4252_CDS_2225

134. L-Lactate dehydrogenase (ubiquinone), EC 1.1.2.3
   L-Lactate → Pyruvate  (cytosol)
   Genes: MEint4252_CDS_1822 or MEint4252_CDS_1261 or MEint4252_CDS_1666

135. 2-Acetolactate pyruvate-lyase (carboxylating), EC 2.2.1.6
   TPP + ALCTT ⇌ Pyruvate + 2-Hydroxyethyl-ThPP  (cytosol)
   Genes: (MEint4252_CDS_1570 or MEint4252_CDS_2098) and MEint4252_CDS_2099

136. (S)-2-Aceto-2-hydroxybutanoate pyruvate-lyase (carboxylating), EC 2.2.1.6
   2-Oxobutyrate + 2-Hydroxyethyl-ThPP ⇌ TPP + 2-Aceto-2-hydroxybutanoate  (cytosol)
   Genes: (MEint4252_CDS_1570 or MEint4252_CDS_2098) and MEint4252_CDS_2099

137. xylose isomerase, EC 5.3.1.5
   D-Glucose ⇌ D-Fructose  (cytosol)
   Genes: MEint4252_CDS_1318

138. myristoyl-lipoteichoic acid synthesis (n=24), linked, glucose substituted, EC 2.4.1.52
   24 UDP-glucose + Myristoyllipoteichoic acid (n=24), linked, unsubstituted ⇌ 24 UDP + Myristoyllipoteichoic acid (n=24), linked, glucose substituted  (cytosol)
   Genes: MEint4252_CDS_1921

139. 4-methyl-trans-pent-2-enoyl-ACP:NAD+ oxidoreductase (A-specific), EC 1.3.1.0
   4-methyl-trans-pent-2-enoyl-ACP → 4-methyl-pentanoyl-ACP  (cytosol)
   Genes: MEint4252_CDS_1213

140. 4-methyl-pentanoyl-ACP:malonyl-[acyl-carrier-protein] C-acyltransferase (decarboxylating), EC 2.3.1.0
   Malonyl-acyl-carrierprotein- + 4-methyl-pentanoyl-ACP → ACP + 6-methyl-3-oxo-heptanoyl-ACP  (cytosol)
   Genes: MEint4252_CDS_2300 and MEint4252_CDS_2298

141. 6-methyl-3-oxo-heptanoyl-ACP:NADP+ oxidoreductase, EC 1.1.1.0
   6-methyl-3-oxo-heptanoyl-ACP ⇌ 6-methyl-3-hydroxy-heptanoyl-ACP  (cytosol)
   Genes: MEint4252_CDS_1373 or MEint4252_CDS_1856 or MEint4252_CDS_1223 or MEint4252_CDS_1220 or MEint4252_CDS_2221 or MEint4252_CDS_2057 or MEint4252_CDS_1868 or MEint4252_CDS_1212 or MEint4252_CDS_2225

142. FACOAL140(ISO), EC 6.2.1.3
   fa1 → fa1coa  (cytosol)
   Genes: MEint4252_CDS_1919 or MEint4252_CDS_2271

143. 6-methyl-trans-hept-2-enoyl-ACP:NAD+ oxidoreductase (A-specific), EC 1.3.1.0
   6-methyl-trans-hept-2-enoyl-ACP → 6-methyl-heptanoyl-ACP  (cytosol)
   Genes: MEint4252_CDS_1213

144. 6-methyl-heptanoyl-ACP:malonyl-[acyl-carrier-protein] C-acyltransferase (decarboxylating), EC 2.3.1.0
   Malonyl-acyl-carrierprotein- + 6-methyl-heptanoyl-ACP → ACP + 8-methyl-3-oxo-nonanoyl-ACP  (cytosol)
   Genes: MEint4252_CDS_2300 and MEint4252_CDS_2298

145. 8-methyl-3-oxo-nonanoyl-ACP:NADP+ oxidoreductase, EC 1.1.1.0
   8-methyl-3-oxo-nonanoyl-ACP ⇌ 8-methyl-3-hydroxy-nonanoyl-ACP  (cytosol)
   Genes: MEint4252_CDS_1373 or MEint4252_CDS_1856 or MEint4252_CDS_1223 or MEint4252_CDS_1220 or MEint4252_CDS_2221 or MEint4252_CDS_2057 or MEint4252_CDS_1868 or MEint4252_CDS_1212 or MEint4252_CDS_2225

146. 8-methyl-trans-dec-2-enoyl-ACP:NAD+ oxidoreductase (A-specific), EC 1.3.1.0
   8-methyl-trans-dec-2-enoyl-ACP → 8-methyl-decanoyl-ACP  (cytosol)
   Genes: MEint4252_CDS_1213

147. 8-methyl-decanoyl-ACP:malonyl-[acyl-carrier-protein] C-acyltransferase (decarboxylating), EC 2.3.1.0
   Malonyl-acyl-carrierprotein- + 8-methyl-decanoyl-ACP → ACP + 10-methyl-3-oxo-dodecanoyl-ACP  (cytosol)
   Genes: MEint4252_CDS_2300 and MEint4252_CDS_2298

148. 10-methyl-3-oxo-dodecanoyl-ACP:NADP+ oxidoreductase, EC 1.1.1.0
   10-methyl-3-oxo-dodecanoyl-ACP ⇌ 10-methyl-3-hydroxy-dodecanoyl-ACP  (cytosol)
   Genes: MEint4252_CDS_1373 or MEint4252_CDS_1856 or MEint4252_CDS_1223 or MEint4252_CDS_1220 or MEint4252_CDS_2221 or MEint4252_CDS_2057 or MEint4252_CDS_1868 or MEint4252_CDS_1212 or MEint4252_CDS_2225

149. MECDPDH
   2-C-methyl-D-erythritol2-4-cyclodiphosphate → 1-Hydroxy-2-methyl-2-butenyl 4-diphosphate  (cytosol)
   Genes: MEint4252_CDS_1119

150. stearoyl-lipoteichoic acid synthesis (n=24), linked, glucose substituted, EC 2.4.1.52
   24 UDP-glucose + Stearoyllipoteichoic acid (n=24), linked, unsubstituted ⇌ 24 UDP + Stearoyllipoteichoic acid (n=24), linked, glucose substituted  (cytosol)
   Genes: MEint4252_CDS_1921

151. FACOAL150(anteiso), EC 6.2.1.3
   fa4 → fa4coa  (cytosol)
   Genes: MEint4252_CDS_1919 or MEint4252_CDS_2271

152. Glycolate oxidase
   Glycolate ⇌ Glyoxalate  (cytosol)
   Genes: MEint4252_CDS_1852 and unknown genes

153. aldehyde dehydrogenase (glyoxylate, NAD)
   Glyoxalate ⇌ Oxalate  (cytosol)
   Genes: MEint4252_CDS_1972 or MEint4252_CDS_1268

154. palmitoyl-lipoteichoic acid synthesis (n=24), linked, N-acetylglucosamine substituted, EC 2.7.8.-
   24 UDP-N-acetylglucosamine + Palmitoyllipoteichoic acid (n=24), linked, unsubstituted ⇌ 24 UDP + Palmitoyllipoteichoic acid (n=24), linked, N-acetyl-D-glucosamine  (cytosol)
   Genes: MEint4252_CDS_2046

155. 1-hexadec-7-enoyl-sn-glycerol 3-phosphate O-acyltransferase (n-C16:1), EC 2.3.1.51
   Hexadecenoyl-ACP + 1-hexadec-9-enoyl-sn-glycerol 3-phosphate → ACP + 1,2-dihexadec-9-enoyl-sn-glycerol 3-phosphate  (cytosol)
   Genes: MEint4252_CDS_1915 or MEint4252_CDS_1761

156. CDP-diacylglycerol synthetase (n-C16:1), EC 2.7.7.41
   CTP + 1,2-dihexadec-9-enoyl-sn-glycerol 3-phosphate ⇌ CDP-1,2-dihexadec-9-enoylglycerol  (cytosol)
   Genes: MEint4252_CDS_1247

157. isotetradecanoyl-lipoteichoic acid synthesis (n=24), linked, N-acetylglucosamine substituted, EC 2.7.8.-
   24 UDP-N-acetylglucosamine + Isotetradecanoyllipoteichoic acid (n=24), linked, unsubstituted ⇌ 24 UDP + Isotetradecanoyllipoteichoic acid (n=24), linked, N-acetyl-D-glucosamine  (cytosol)
   Genes: MEint4252_CDS_2046

158. FACOAL170(anteiso), EC 6.2.1.3
   fa12 → fa12coa  (cytosol)
   Genes: MEint4252_CDS_1919 or MEint4252_CDS_2271

159. 5-methyl-trans-hex-2-enoyl-ACP:NAD+ oxidoreductase (A-specific), EC 1.3.1.0
   5-methyl-trans-hex-2-enoyl-ACP → 5-methyl-hexanoyl-ACP  (cytosol)
   Genes: MEint4252_CDS_1213

160. 5-methyl-hexanoyl-ACP:malonyl-[acyl-carrier-protein] C-acyltransferase (decarboxylating), EC 2.3.1.0
   Malonyl-acyl-carrierprotein- + 5-methyl-hexanoyl-ACP → ACP + 7-methyl-3-oxo-octanoyl-ACP  (cytosol)
   Genes: MEint4252_CDS_2300 and MEint4252_CDS_2298

161. 7-methyl-3-oxo-octanoyl-ACP:NADP+ oxidoreductase, EC 1.1.1.0
   7-methyl-3-oxo-octanoyl-ACP ⇌ 7-methyl-3-hydroxy-octanoyl-ACP  (cytosol)
   Genes: MEint4252_CDS_1373 or MEint4252_CDS_1856 or MEint4252_CDS_1223 or MEint4252_CDS_1220 or MEint4252_CDS_2221 or MEint4252_CDS_2057 or MEint4252_CDS_1868 or MEint4252_CDS_1212 or MEint4252_CDS_2225

162. 1-octadecanoyl-sn-glycerol 3-phosphate O-acyltransferase (n-C18:0), EC 2.3.1.51
   Octadecanoyl-ACP + 1-octadecanoyl-sn-glycerol 3-phosphate → ACP + 1,2-dioctadecanoyl-sn-glycerol 3-phosphate  (cytosol)
   Genes: MEint4252_CDS_1915 or MEint4252_CDS_1761

163. isoheptadecanoyl-lipoteichoic acid synthesis (n=24), linked, N-acetylglucosamine substituted, EC 2.7.8.-
   24 UDP-N-acetylglucosamine + Isoheptadecanoyllipoteichoic acid (n=24), linked, unsubstituted ⇌ 24 UDP + Isoheptadecanoyllipoteichoic acid (n=24), linked, N-acetyl-D-glucosamine  (cytosol)
   Genes: MEint4252_CDS_2046

164. 11-methyl-trans-dodec-2-enoyl-ACP:NAD+ oxidoreductase (A-specific), EC 1.3.1.0
   11-methyl-trans-dodec-2-enoyl-ACP → 11-methyl-dodecanoyl-ACP  (cytosol)
   Genes: MEint4252_CDS_1213

165. 11-methyl-dodecanoyl-ACP:malonyl-[acyl-carrier-protein] C-acyltransferase (decarboxylating), EC 2.3.1.0
   Malonyl-acyl-carrierprotein- + 11-methyl-dodecanoyl-ACP → ACP + 13-methyl-3-oxo-tetra-decanoyl-ACP  (cytosol)
   Genes: MEint4252_CDS_2300 and MEint4252_CDS_2298

166. 13-methyl-3-oxo-tetra-decanoyl-ACP:NADP+ oxidoreductase, EC 1.1.1.0
   13-methyl-3-oxo-tetra-decanoyl-ACP ⇌ 13-methyl-3-hydroxy-tetra-decanoyl-ACP  (cytosol)
   Genes: MEint4252_CDS_1373 or MEint4252_CDS_1856 or MEint4252_CDS_1223 or MEint4252_CDS_1220 or MEint4252_CDS_2221 or MEint4252_CDS_2057 or MEint4252_CDS_1868 or MEint4252_CDS_1212 or MEint4252_CDS_2225

167. Undecaprenyl-diphospho-N-acetylmuramoyl-(N-acetylglucosamine)-, EC 6.3.1.2
   Undecaprenyl-diphospho-N-acetylmuramoyl-(N-acetylglucosamine)-L-alanyl-D-glutamyl-L-lysyl-D-alanyl-D-alanine → Undecaprenyl-diphospho-N-acetylmuramoyl-(N-acetylglucosamine)-L-alanyl-D-glutaminyl-L-lysyl-D-alanyl-D-alanine  (cytosol)
   Genes: MEint4252_CDS_1587

168. 3-Hydroxy-2-methylpropanoate:NAD+ oxidoreductase, EC 1.1.1.31
   3-Hydroxyisobutyrate ⇌ 3-Oxo-2-methylpropanoate  (cytosol)
   Genes: MEint4252_CDS_1527 or MEint4252_CDS_1150 or MEint4252_CDS_1572

169. 2-Methyl-3-oxopropanoate:NAD+ oxidoreductase (CoA-propanoylating), EC 1.2.1.27
   3-Oxo-2-methylpropanoate ⇌ Propionyl-CoA  (cytosol)
   Genes: MEint4252_CDS_1157

170. aldehyde dehydrogenase (aminoacetaldehyde, NAD)
   Aminoacetaldehyde → Glycine  (cytosol)
   Genes: MEint4252_CDS_1972 or MEint4252_CDS_1268

171. aminopeptidase
   gly-pro-L → Glycine + L-Proline  (cytosol)
   Genes: MEint4252_CDS_1932 or MEint4252_CDS_1392

172. aminopeptidase, EC 3.4.13.18
   Ala-Leu → L-Alanine + L-Leucine  (cytosol)
   Genes: MEint4252_CDS_1932 or MEint4252_CDS_1392

173. 8-methyl-trans-non-2-enoyl-ACP:NAD+ oxidoreductase (A-specific), EC 1.3.1.0
   8-methyl-trans-non-2-enoyl-ACP → 8-methyl-nonanoyl-ACP  (cytosol)
   Genes: MEint4252_CDS_1213

174. 8-methyl-nonanoyl-ACP:malonyl-[acyl-carrier-protein] C-acyltransferase (decarboxylating), EC 2.3.1.0
   Malonyl-acyl-carrierprotein- + 8-methyl-nonanoyl-ACP → ACP + 10-methyl-3-oxo-undecanoyl-ACP  (cytosol)
   Genes: MEint4252_CDS_2300 and MEint4252_CDS_2298

175. 10-methyl-3-oxo-undecanoyl-ACP:NADP+ oxidoreductase, EC 1.1.1.0
   10-methyl-3-oxo-undecanoyl-ACP ⇌ 10-methyl-3-hydroxy-undecanoyl-ACP  (cytosol)
   Genes: MEint4252_CDS_1373 or MEint4252_CDS_1856 or MEint4252_CDS_1223 or MEint4252_CDS_1220 or MEint4252_CDS_2221 or MEint4252_CDS_2057 or MEint4252_CDS_1868 or MEint4252_CDS_1212 or MEint4252_CDS_2225

176. 14-methyl-trans-hexa-dec-2-enoyl-ACP:NAD+ oxidoreductase (A-specific), EC 1.3.1.0
   14-methyl-trans-hexa-dec-2-enoyl-ACP → 14-methyl-hexa-decanoyl-ACP  (cytosol)
   Genes: MEint4252_CDS_1213

177. 1-tetradec-7-enoyl-sn-glycerol 3-phosphate O-acyltransferase (n-C14:1), EC 2.3.1.51
   Tetradecenoyl-ACP + 1-tetradec-7-enoyl-sn-glycerol 3-phosphate → ACP + 1,2-ditetradec-7-enoyl-sn-glycerol 3-phosphate  (cytosol)
   Genes: MEint4252_CDS_1915 or MEint4252_CDS_1761

178. CDP-diacylglycerol synthetase (n-C14:1), EC 2.7.7.41
   CTP + 1,2-ditetradec-7-enoyl-sn-glycerol 3-phosphate ⇌ CDP-1,2-ditetradec-7-enoylglycerol  (cytosol)
   Genes: MEint4252_CDS_1247

179. fatty-acid--CoA ligase (octadecenoate)
   octadecenoate → Octadecenoyl-CoA  (cytosol)
   Genes: MEint4252_CDS_1919 or MEint4252_CDS_2271

180. anteisopentadecanoyl-lipoteichoic acid synthesis (n=24), linked, N-acetylglucosamine substituted, EC 2.7.8.-
   24 UDP-N-acetylglucosamine + Anteisopentadecanoyllipoteichoic acid (n=24), linked, unsubstituted ⇌ 24 UDP + Anteisopentadecanoyllipoteichoic acid (n=24), linked, N-acetyl-D-glucosamine  (cytosol)
   Genes: MEint4252_CDS_2046

181. 14-methyl-trans-pentadec-2-enoyl-ACP:NAD+ oxidoreductase (A-specific), EC 1.3.1.0
   14-methyl-trans-pentadec-2-enoyl-ACP → 14-methyl-pentadecanoyl-ACP  (cytosol)
   Genes: MEint4252_CDS_1213

182. 1-tetradecanoyl-sn-glycerol 3-phosphate O-acyltransferase (n-C14:0), EC 2.3.1.51
   Myristoyl-ACP + 1-tetradecanoyl-sn-glycerol 3-phosphate → ACP + 1,2-ditetradecanoyl-sn-glycerol 3-phosphate  (cytosol)
   Genes: MEint4252_CDS_1915 or MEint4252_CDS_1761

183. fatty-acid--CoA ligase (hexadecenoate), peroxisomal
   hexadecenoate → Hexadecenoyl-CoA  (cytosol)
   Genes: MEint4252_CDS_1919 or MEint4252_CDS_2271

184. isoheptadecanoyl-lipoteichoic acid synthesis (n=24), linked, glucose substituted, EC 2.4.1.52
   24 UDP-glucose + Isoheptadecanoyllipoteichoic acid (n=24), linked, unsubstituted ⇌ 24 UDP + Isoheptadecanoyllipoteichoic acid (n=24), linked, glucose substituted  (cytosol)
   Genes: MEint4252_CDS_1921

185. 4-Hydroxy-L-glutamate:2-oxoglutarate aminotransferase, EC 2.6.1.23
   4-Hydroxy-L-glutamate ⇌ 4-Hydroxy-2-oxoglutarate  (cytosol)
   Genes: MEint4252_CDS_1501 or MEint4252_CDS_1348 or MEint4252_CDS_2215 or MEint4252_CDS_1371

186. isopentadecanoyl-lipoteichoic acid synthesis (n=24), linked, N-acetylglucosamine substituted, EC 2.7.8.-
   24 UDP-N-acetylglucosamine + Isopentadecanoyllipoteichoic acid (n=24), linked, unsubstituted ⇌ 24 UDP + Isopentadecanoyllipoteichoic acid (n=24), linked, N-acetyl-D-glucosamine  (cytosol)
   Genes: MEint4252_CDS_2046

187. O-Succinylbenzoyl-CoA 1,4-dihydroxy-2-naphthoate-lyase, EC 4.1.3.36
   Succinylbenzoyl-CoA → 1-4-Dihydroxy-2-naphthoate  (cytosol)
   Genes: MEint4252_CDS_2223 or MEint4252_CDS_1431

188. (S)-2-methylbutanoyl-CoA:oxygen 2,3-oxidoreductase, EC 1.3.99.2
   2 2-Methylbutyryl-CoA → 2 Tiglyl-CoA  (cytosol)
   Genes: MEint4252_CDS_1809

189. fumarate reductase, EC 1.3.99.1
   Fumarate + Menaquinol 8 ⇌ Succinate + Menaquinone 8  (cytosol)
   Genes: (unknown gene and MEint4252_CDS_2255) or MEint4252_CDS_2255

190. fumarate reductase, EC 1.3.99.1
   Fumarate + 2-Demethylmenaquinol 8 ⇌ Succinate + 2-Demethylmenaquinone 8  (cytosol)
   Genes: (unknown gene and MEint4252_CDS_2255) or MEint4252_CDS_2255

191. Glycolate oxidase
   Glycolate + 2-Demethylmenaquinone 8 → Glyoxalate + 2-Demethylmenaquinol 8  (cytosol)
   Genes: MEint4252_CDS_1852 and unknown genes

192. L-Lactate dehydrogenase (menaquinone), EC 1.1.2.3
   L-Lactate + Menaquinone 8 → Pyruvate + Menaquinol 8  (cytosol)
   Genes: MEint4252_CDS_1822 or MEint4252_CDS_1261 or MEint4252_CDS_1666

193. cytochrome oxidase bd (menaquinol-8: 2 protons)
   Menaquinol 8 → Menaquinone 8  (cytosol)
   Genes: MEint4252_CDS_1947 or MEint4252_CDS_1948

194. Glycolate oxidase
   Glycolate + Menaquinone 8 → Glyoxalate + Menaquinol 8  (cytosol)
   Genes: MEint4252_CDS_1852 and unknown genes

195. dihydroorotic acid (menaquinone-8), EC 1.3.3.1
   S-Dihydroorotate + Menaquinone 8 → Orotate + Menaquinol 8  (cytosol)
   Genes: MEint4252_CDS_1794 and MEint4252_CDS_1793

196. hydrogen peroxide reductase (thioredoxin), EC 1.11.1.-
   trdrd → trdox  (cytosol)
   Genes: MEint4252_CDS_2188

197. peptide-methionine:thioredoxin-disulfide S-oxidoreductase, EC 1.8.4.12
   trdox + Peptide-L-methionine ⇌ trdrd + Peptide-L-methionine (R)-S-oxide  (cytosol)
   Genes: MEint4252_CDS_1355

198. Acetyl-CoA:carbon-dioxide ligase (ADP-forming), EC 6.4.1.2
   Acetyl-CoA + Carboxybiotin-carboxyl-carrier protein → Malonyl-CoA + Holo-[carboxylase]  (cytosol)
   Genes: MEint4252_CDS_1380 and MEint4252_CDS_1380

199. biotin-carboxyl-carrier-protein:carbon-dioxide ligase (ADP-forming), EC 6.3.4.14
   Holo-[carboxylase] ⇌ Carboxybiotin-carboxyl-carrier protein  (cytosol)
   Genes: MEint4252_CDS_1377 and MEint4252_CDS_1377 and unknown genes